KBase model GCF_000269985.1: Glyoxylate and dicarboxylate metabolism
Organism: Kitasatospora setae KM-6054
11 reactions and 26 genes.
The model file names no subsystems; reactions are grouped by the subsystem or pathway that their identifiers have in BiGG, VMH, KEGG or MetaCyc, so a group may be only a fragment of its pathway.

1. (R)-Glycerate:NAD+ oxidoreductase, EC 1.1.1.60
   NAD + Glycerate <-> NADH + H+ + Tartronate semialdehyde  (cytosol)
   Genes: KSE_RS31350

2. hydroxypyruvate aldose-ketose-isomerase, EC 5.3.1.22
   Hydroxypyruvate <-> Tartronate semialdehyde  (cytosol)
   Genes: KSE_RS31345

3. (R)-Glycerate:NADP+ oxidoreductase, EC 1.1.1.60
   NADP + Glycerate <-> NADPH + H+ + Tartronate semialdehyde  (cytosol)
   Genes: KSE_RS31350

4. (R)-3-Hydroxybutanoyl-CoA:NADP+ oxidoreductase, EC 1.1.1.36
   NADP + (R)-3-Hydroxybutanoyl-CoA <-> NADPH + H+ + Acetoacetyl-CoA  (cytosol)
   Genes: KSE_RS28235

5. hydrogen-peroxide:hydrogen-peroxide oxidoreductase, EC 1.11.1.21, 1.11.1.6
   2 H2O2 -> 2 H2O + O2  (cytosol)
   Genes: KSE_RS08720 and KSE_RS02365 and KSE_RS02770 and KSE_RS31370 and KSE_RS08930

6. 4-hydroxy-2-oxoglutarate glyoxylate-lyase (pyruvate-forming), EC 4.1.3.16, 4.1.3.42
   4-Hydroxy-2-oxoglutarate <-> Pyruvate + Glyoxalate  (cytosol)
   Genes: KSE_RS32085

7. aldehyde dehydrogenase (glyoxylate, NAD)
   H2O + NAD + Glyoxalate <-> NADH + 2 H+ + Oxalate  (cytosol)
   Genes: KSE_RS26170 and KSE_RS10030 and KSE_RS14850 and KSE_RS06585 and KSE_RS15285 and KSE_RS33025 and KSE_RS28870 and KSE_RS04310 and KSE_RS14845

8. glyoxylate carboxy-lyase (dimerizing; tartronate-semialdehyde-forming), EC 4.1.1.47
   2 Glyoxalate + H+ -> CO2 + Tartronate semialdehyde  (cytosol)
   Genes: KSE_RS12005

9. 10-Formyltetrahydrofolate amidohydrolase, EC 3.5.1.10
   H2O + 10-Formyltetrahydrofolate -> Formate + H+ + Tetrahydrofolate  (cytosol)
   Genes: KSE_RS22100

10. Formate:NAD+ oxidoreductase, EC 1.17.1.9, 1.2.1.2
   NAD + Formate -> NADH + CO2  (cytosol)
   Genes: (KSE_RS06330 and KSE_RS24545 and KSE_RS01165) or KSE_RS04345 or KSE_RS14675

11. L-Glutamate:ferredoxin oxidoreductase (transaminating), EC 1.4.7.1
   2 L-Glutamate + 2 Oxidizedferredoxin <-> 2-Oxoglutarate + L-Glutamine + 2 H+ + 2 Reducedferredoxin  (cytosol)
   Genes: KSE_RS10385